A KEGG organism pathway
Organism: Felis catus (domestic cat) (Eukaryotes > Animals > Mammals > Carnivora) (part 14 of 14)
The steps and any description are KEGG's general ones. This genome's genes are matched to them by orthology.

[Further reactions]
* Allopregnanolone <=> 5alpha-Pregnane-3alpha,17alpha-diol-20-one. Allopregnanolone + [Reduced NADPH---hemoprotein reductase] + Oxygen <=> 5alpha-Pregnane-3alpha,17alpha-diol-20-one + [Oxidized NADPH---hemoprotein reductase] + H2O (R13213, EC 1.14.14.19). Catalysed by steroid 17alpha-monooxygenase / 17alpha-hydroxyprogesterone deacetylase: CYP17A1.
* 5alpha-Pregnan-20alpha-ol-3-one <=> 5alpha-Pregnane-3alpha,20alpha-diol. 5alpha-Pregnan-20alpha-ol-3-one + NADPH + H+ <=> 5alpha-Pregnane-3alpha,20alpha-diol + NADP+ (R08960, EC 1.1.1.213). Catalysed by aldo-keto reductase family 1 member C3: AKR1C3.
* N-Acetyl-D-galactosamine <=> N-Acetyl-alpha-D-galactosamine 1-phosphate. N-Acetyl-D-galactosamine + ATP <=> N-Acetyl-alpha-D-galactosamine 1-phosphate + ADP (R08967, EC 2.7.1.157). Catalysed by N-acetylgalactosamine kinase: GALK2 (101097562).
* Links Long-chain acyl-CoA and CoA. Long-chain acyl-CoA + H2O <=> Long-chain fatty acid + CoA (R09450, EC 3.1.2.2). Catalysed by acyl-coenzyme A thioesterase 1/2/4: 101092274, ACOT4, 101092771; acyl-coenzyme A thioesterase THEM4: THEM4 (101084812); acyl-coenzyme A thioesterase 7: ACOT7; acyl-coenzyme A thioesterase THEM5: THEM5 (101082506); acyl-coenzyme A thioesterase MBLAC2: MBLAC2 (101098923).
* Prostaglandin F2alpha <=> Prostaglandin H2. Thioredoxin + Prostaglandin H2 <=> Thioredoxin disulfide + Prostaglandin F2alpha (R09506, EC 1.11.1.20). Catalysed by prostamide/prostaglandin F2alpha synthase: PRXL2B (101090122).
* FADH2 <=> FAD. FAD + NADPH + H+ <=> FADH2 + NADP+ (R09520, EC 1.5.1.30). Catalysed by biliverdin reductase / flavin reductase: BLVRB.
* Phosphatidylinositol-3,4,5-trisphosphate <=> 1-Phosphatidyl-1D-myo-inositol 3,4-bisphosphate. Phosphatidylinositol-3,4,5-trisphosphate + H2O <=> 1-Phosphatidyl-1D-myo-inositol 3,4-bisphosphate + Orthophosphate (R09827, EC 3.1.3.36, 3.1.3.86). Catalysed by inositol polyphosphate 5-phosphatase INPP5B/F: INPP5B, OCRL; phosphatidylinositol-3,4,5-trisphosphate 5-phosphatase 1: INPP5D (101100500); phosphatidylinositol-3,4,5-trisphosphate 5-phosphatase 2: INPPL1 (101095611); inositol polyphosphate 5-phosphatase INPP5E: INPP5E; synaptojanin: SYNJ2, SYNJ1.
* Leukotriene C4 <=> Leukotriene D4. Leukotriene C4 + H2O <=> Leukotriene D4 + L-Glutamate (R09875, EC 3.4.19.14). Catalysed by gamma-glutamyltranspeptidase / glutathione hydrolase / leukotriene-C4 hydrolase: GGT1, GGT5.
* 2,3-Epoxymenaquinone <=> Menaquinol. 2,3-Epoxymenaquinone + Gla protein + H2O <=> Menaquinol + Gla protein precursor + CO2 + Oxygen (R09991, EC 4.1.1.90). Catalysed by vitamin K-dependent gamma-carboxylase: GGCX.
* 2,3-Epoxymenaquinone <=> Menaquinone. 2,3-Epoxymenaquinone + Dithiothreitol <=> Menaquinone + Oxidized dithiothreitol + H2O (R09992, EC 1.17.4.4). Catalysed by vitamin-K-epoxide reductase (warfarin-sensitive): VKORC1L1, VKORC1.
* Linamarin <=> Acetone cyanohydrin. Linamarin + H2O <=> Acetone cyanohydrin + beta-D-Glucose (R10040, EC 3.2.1.21). Catalysed by beta-glucosidase: GBA3.
* N-Acetylaspartylglutamylglutamate <=> N-Acetylaspartylglutamate. N-Acetylaspartylglutamylglutamate + H2O <=> N-Acetylaspartylglutamate + L-Glutamate (R10688, EC 3.4.17.21). Catalysed by glutamate carboxypeptidase II (folate hydrolase 1): FOLH1B (101089641).
* N-Acetylaspartylglutamate <=> N-Acetyl-L-aspartate. ATP + N-Acetyl-L-aspartate + L-Glutamate <=> ADP + Orthophosphate + N-Acetylaspartylglutamate (R10678, EC 6.3.2.41, 6.3.2.42). Catalysed by beta-citrylglutamate/N-acetylaspartylglutamate synthase: RIMKLB; N-acetylaspartylglutamate/N-acetylaspartylglutamylglutamate synthase: RIMKLA (101099388).
* N-Acetylaspartylglutamate <=> N-Acetyl-L-aspartate. N-Acetylaspartylglutamate + H2O <=> N-Acetyl-L-aspartate + L-Glutamate (R10687, EC 3.4.17.21). Catalysed by glutamate carboxypeptidase II (folate hydrolase 1): FOLH1B.
* N-Acetylaspartylglutamylglutamate <=> N-Acetylaspartylglutamate. ATP + N-Acetylaspartylglutamate + L-Glutamate <=> ADP + Orthophosphate + N-Acetylaspartylglutamylglutamate (R10693, EC 6.3.2.42). Catalysed by N-acetylaspartylglutamate/N-acetylaspartylglutamylglutamate synthase: RIMKLA.
* Very-long-chain (3R)-3-hydroxyacyl-CoA <=> Very-long-chain 3-oxoacyl-CoA. Very-long-chain (3R)-3-hydroxyacyl-CoA + NADP+ <=> Very-long-chain 3-oxoacyl-CoA + NADPH + H+ (R10826, EC 1.1.1.330). Catalysed by 17beta-estradiol 17-dehydrogenase / very-long-chain 3-oxoacyl-CoA reductase: HSD17B12.
* Very-long-chain (3R)-3-hydroxyacyl-CoA <=> Very-long-chain trans-2,3-dehydroacyl-CoA. Very-long-chain (3R)-3-hydroxyacyl-CoA <=> Very-long-chain trans-2,3-dehydroacyl-CoA + H2O (R10827, EC 4.2.1.134). Catalysed by very-long-chain (3R)-3-hydroxyacyl-CoA dehydratase: HACD3 (101084111), HACD4 (101088195), HACD1 (101092752), HACD2 (101100993).
* 1-Phosphatidyl-1D-myo-inositol 3,5-bisphosphate <=> 1-Phosphatidyl-1D-myo-inositol 5-phosphate. 1-Phosphatidyl-1D-myo-inositol 3,5-bisphosphate + H2O <=> 1-Phosphatidyl-1D-myo-inositol 5-phosphate + Orthophosphate (R10928, EC 3.1.3.95). Catalysed by myotubularin: MTM1; myotubularin-related protein 1/2: MTMR2 (101080478), MTMR1 (101098208); myotubularin-related protein 3/4: MTMR4 (101082607), MTMR3 (101089469); myotubularin-related protein 6/7/8: MTMR7 (101080528), MTMR6 (101085092), MTMR8 (111556307); myotubularin-related protein 14: MTMR14 (101083154).
* 1-Phosphatidyl-1D-myo-inositol 5-phosphate <=> 1-Phosphatidyl-D-myo-inositol 4,5-bisphosphate. ATP + 1-Phosphatidyl-1D-myo-inositol 5-phosphate <=> ADP + 1-Phosphatidyl-D-myo-inositol 4,5-bisphosphate (R05803, EC 2.7.1.149). Catalysed by 1-phosphatidylinositol-5-phosphate 4-kinase: PIP4K2C (101095026), PIP4K2A (101096576), PIP4K2B (101100097).
* (S)-2-Aminobutanoate <=> 2-Oxobutanoate. (S)-2-Aminobutanoate + 2-Oxoglutarate <=> 2-Oxobutanoate + L-Glutamate (R10991, EC 2.6.1.42). Catalysed by branched-chain amino acid aminotransferase: BCAT2, BCAT1.
* (S)-2-Aminobutanoate <=> 2-Oxobutanoate. L-Alanine + 2-Oxobutanoate <=> Pyruvate + (S)-2-Aminobutanoate (R10992, EC 2.6.1.44). Catalysed by alanine-glyoxylate transaminase / (R)-3-amino-2-methylpropionate-pyruvate transaminase: AGXT2.
* (S)-2-Aminobutanoate <=> gamma-L-Glutamyl-L-2-aminobutyrate. ATP + L-Glutamate + (S)-2-Aminobutanoate <=> ADP + Orthophosphate + gamma-L-Glutamyl-L-2-aminobutyrate (R10993, EC 6.3.2.2). Catalysed by glutamate---cysteine ligase catalytic subunit: GCLC; glutamate---cysteine ligase regulatory subunit: GCLM.
* gamma-L-Glutamyl-L-2-aminobutyrate <=> Ophthalmate. ATP + gamma-L-Glutamyl-L-2-aminobutyrate + Glycine <=> ADP + Orthophosphate + Ophthalmate (R10994, EC 6.3.2.3). Catalysed by glutathione synthase: GSS.
* Isomaltose <=> D-Glucose. Isomaltose + H2O <=> alpha-D-Glucose + D-Glucose (R01718, EC 3.2.1.10). Catalysed by sucrase-isomaltase: SI.
* 1-Phosphatidyl-1D-myo-inositol 3,5-bisphosphate <=> 1-Phosphatidyl-1D-myo-inositol 3-phosphate. 1-Phosphatidyl-1D-myo-inositol 3,5-bisphosphate + H2O <=> 1-Phosphatidyl-1D-myo-inositol 3-phosphate + Orthophosphate (R12124, EC 3.1.3.-). Catalysed by phosphatidylinositol 3,5-bisphosphate 5-phosphatase: FIG4 (101080288).
* Polyprenol <=> Dolichol. Dolichol + NADP+ <=> Polyprenol + NADPH + H+ (R12299, EC 1.3.1.94). Catalysed by 3-oxo-5-alpha-steroid 4-dehydrogenase 3 / polyprenol reductase: SRD5A3.
* Dolichol <=> Dolichyl phosphate. CTP + Dolichol <=> CDP + Dolichyl phosphate (R01018, EC 2.7.1.108). Catalysed by dolichol kinase: DOLK (101083720).
* Dolichol <=> Dolichal. Dolichol + NADP+ <=> Dolichal + NADPH + H+ (R13403, EC 1.1.1.441). Catalysed by polyprenol dehydrogenase [NAD(P)H]: DHRSX (109496409).
* Dolichal <=> ditrans,polycis-Polyprenal. Dolichal + NADP+ <=> ditrans,polycis-Polyprenal + NADPH + H+ (R13444, EC 1.3.1.94). Catalysed by 3-oxo-5-alpha-steroid 4-dehydrogenase 3 / polyprenol reductase: SRD5A3.
* C22972 <=> C22966 + Hexadecanoic acid. C22972 + H2O <=> C22966 + Hexadecanoic acid (R12687, EC 3.-.-.-). Catalysed by GPI inositol-deacylase: PGAP1.
* C22966 <=> C22967. C22966 + H2O <=> C22967 + Unsaturated fatty acid (R13395, EC 3.1.1.-). Catalysed by post-GPI attachment to proteins factor 3: PGAP3.
* Daidzin <=> Daidzein. Daidzin + H2O <=> Daidzein + beta-D-Glucose (R13051, EC 3.2.1.21). Catalysed by beta-glucosidase: GBA3.
* Sialyl-3-paragloboside <=> IV4GalNAcb-SPG ganglioside. Sialyl-3-paragloboside + UDP-N-acetyl-D-galactosamine <=> IV4GalNAcb-SPG ganglioside + UDP (R13169, EC 2.4.1.165). Catalysed by beta-1,4-N-acetylgalactosaminyltransferase 2: B4GALNT2 (101080338).
* Globo-H <=> Globo-A. Globo-H + UDP-N-acetyl-D-galactosamine <=> Globo-A + UDP (R13171, EC 2.4.1.40). Catalysed by histo-blood group ABO system transferase: 101087791, 123381655.
* Globo-H <=> Globo-B. Globo-H + UDP-D-galactose <=> Globo-B + UDP (R13172, EC 2.4.1.37). Catalysed by histo-blood group ABO system transferase: 101087791, 123381655.
* 5alpha-Pregnane-3,20-dione <=> 5alpha-Pregnan-17alpha-ol-3,20-dione. 5alpha-Pregnane-3,20-dione + [Reduced NADPH---hemoprotein reductase] + Oxygen <=> 5alpha-Pregnan-17alpha-ol-3,20-dione + [Oxidized NADPH---hemoprotein reductase] + H2O (R13212, EC 1.14.14.19). Catalysed by steroid 17alpha-monooxygenase / 17alpha-hydroxyprogesterone deacetylase: CYP17A1.
* (GlcN)1 (Man)3 (EtN)2 (P)2 (protein)1 (Ino-P)1 <=> (GalNAc)1 (GlcN)1 (Man)3 (EtN)2 (P)2 (protein)1 (Ino-P)1. UDP-N-acetyl-D-galactosamine + G13046 <=> UDP + G13350 (R13390). Catalysed by post-GPI attachment to proteins factor 4: PGAP4 (101097279).
* (GalNAc)1 (GlcN)1 (Man)3 (EtN)2 (P)2 (protein)1 (Ino-P)1 <=> (Gal)1 (GalNAc)1 (GlcN)1 (Man)3 (EtN)2 (P)2 (protein)1 (Ino-P)1. UDP-D-galactose + G13350 <=> UDP + G13351 (R13391, EC 2.4.1.62). Catalysed by ganglioside galactosyltransferase: 101087480, B3GALT4.
* Polyprenol <=> ditrans,polycis-Polyprenal. Polyprenol + NAD+ <=> ditrans,polycis-Polyprenal + NADH + H+ (R13402, EC 1.1.1.441). Catalysed by polyprenol dehydrogenase [NAD(P)H]: DHRSX.
* 21-Deoxycortisol <=> 11beta-Hydroxyandrost-4-ene-3,17-dione. 21-Deoxycortisol + [Reduced NADPH---hemoprotein reductase] + Oxygen <=> 11beta-Hydroxyandrost-4-ene-3,17-dione + Acetate + [Oxidized NADPH---hemoprotein reductase] + H2O (R13460, EC 1.14.14.32). Catalysed by steroid 17alpha-monooxygenase / 17alpha-hydroxyprogesterone deacetylase: CYP17A1.
* Acyl-[acyl-carrier protein] + Malonyl-[acyl-carrier protein] <=> 3-Oxoacyl-[acyl-carrier protein] + CO2 + Acyl-carrier protein (R02768, EC 2.3.1.179). Catalysed by 3-oxoacyl-[acyl-carrier-protein] synthase II: OXSM.

[Other genes on the map]
* 101094311: cytochrome b-c1 complex subunit Rieske [K00411; EC 7.1.1.8]
* CYTB (807931): cytochrome b [K00412]
* CYC1 (101094239): cytochrome c1 [K00413]
* UQCRC1 (101089499): cytochrome b-c1 complex subunit 1 [K00414]
* UQCRC2 (101101684): cytochrome b-c1 complex subunit 2 [K00415]
* UQCRH (101095032): cytochrome b-c1 complex subunit 6 [K00416]
* 101090590: cytochrome b-c1 complex subunit 7 [K00417]
* UQCRQ (101096871): cytochrome b-c1 complex subunit 8 [K00418]
* UQCR10 (105261050): cytochrome b-c1 complex subunit 9 isoform X1 [K00419]
* UQCR11 (101086703): cytochrome b-c1 complex subunit 10 [K00420]
* 102900799: ubiquinol-cytochrome c reductase subunit 10 [K00420]
* SCD5 (101090611): stearoyl-CoA desaturase 5 [K00507; EC 1.14.19.1]
* SCD (101091403): acyl-CoA desaturase [K00507; EC 1.14.19.1]
* B3GAT1 (101096760): galactosylgalactosylxylosylprotein 3-beta-glucuronosyltransferase 1 isoform X1 [K00735; EC 2.4.1.135]
* ST6GAL2 (101098620): beta-galactoside alpha-2,6-sialyltransferase 2 [K00779; EC 2.4.3.1]
* ATP4A (101100771): potassium-transporting ATPase alpha chain 1 [K01542; EC 7.2.2.19]
* ATP4B (101092078): potassium-transporting ATPase subunit beta [K01543; EC 7.2.2.19]
* ATP12A (101091583): potassium-transporting ATPase alpha chain 2 [K01544; EC 7.2.2.19]
* GLCE (101095983): D-glucuronyl C5-epimerase [K01793; EC 5.1.3.17]
* ATP8 (807940): ATP synthase F0 subunit 8 [K02125]
* ATP6 (807932): ATP synthase F0 subunit 6 [K02126]
* ATP5PB (101097006): ATP synthase F(0) complex subunit B1, mitochondrial [K02127]
* ATP5MC3 (101097080): ATP synthase F(0) complex subunit C3, mitochondrial [K02128]
* ATP5MC1 (101097110): ATP synthase F(0) complex subunit C1, mitochondrial [K02128]
* ATP5MC2 (101100487): ATP synthase F(0) complex subunit C2, mitochondrial isoform X2 [K02128]
* 102901624: F-type H+-transporting ATPase subunit c [K02128]
* 109502991: F-type H+-transporting ATPase subunit c [K02128]
* 123381617: F-type H+-transporting ATPase subunit c [K02128]
* 123384428: F-type H+-transporting ATPase subunit c [K02128]
* ATP5ME (101094757): ATP synthase subunit e, mitochondrial [K02129]
* 101083138: F-type H+-transporting ATPase subunit f [K02130]
* ATP5MF (105259612): ATP synthase subunit f, mitochondrial isoform X2 [K02130]
* 123385043: F-type H+-transporting ATPase subunit f [K02130]
* ATP5PF (101099742): ATP synthase-coupling factor 6, mitochondrial [K02131]
* ATP5F1A (101101674): ATP synthase subunit alpha, mitochondrial [K02132]
* ATP5F1B (101087245): ATP synthase subunit beta, mitochondrial [K02133; EC 7.1.2.2]
* ATP5F1D (101085528): ATP synthase subunit delta, mitochondrial [K02134]
* 101093741: F-type H+-transporting ATPase subunit epsilon [K02135]
* ATP5F1E (105260413): ATP synthase subunit epsilon, mitochondrial [K02135]
* ATP5F1C (101080547): ATP synthase subunit gamma, mitochondrial isoform X1 [K02136]
* ATP5PO (101087259): ATP synthase subunit O, mitochondrial [K02137]
* ATP5PD (101097436): ATP synthase subunit d, mitochondrial [K02138]
* 101081635: F-type H+-transporting ATPase subunit g [K02140]
* ATP5MG (101090042): ATP synthase subunit g, mitochondrial [K02140]
* ATP6V1H (101095225): LOW QUALITY PROTEIN: V-type proton ATPase subunit H [K02144]
* ATP6V1A (101091723): V-type proton ATPase catalytic subunit A [K02145; EC 7.1.2.2]
* ATP6V0D2 (101095399): V-type proton ATPase subunit d 2 [K02146]
* ATP6V0D1 (101100610): V-type proton ATPase subunit d 1 [K02146]
* ATP6V1B2 (101092601): V-type proton ATPase subunit B, brain isoform [K02147]
* ATP6V1B1 (101098295): V-type proton ATPase subunit B, kidney isoform [K02147]
* ATP6V1C1 (101084001): V-type proton ATPase subunit C 1 [K02148]
* ATP6V1C2 (101086301): LOW QUALITY PROTEIN: V-type proton ATPase subunit C 2 [K02148]
* ATP6V1D (101091205): V-type proton ATPase subunit D isoform X1 [K02149]
* ATP6V1E1 (101081815): V-type proton ATPase subunit E 1 [K02150]
* ATP6V1E2 (101101208): V-type proton ATPase subunit E 2 [K02150]
* ATP6V1F (101081968): V-type proton ATPase subunit F [K02151]
* ATP6V1G2 (101084539): V-type proton ATPase subunit G 2 isoform X1 [K02152]
* ATP6V1G3 (101093576): V-type proton ATPase subunit G 3 [K02152]
* ATP6V1G1 (101098998): V-type proton ATPase subunit G 1 [K02152]
* ATP6V0E1 (101091676): V-type proton ATPase subunit e 1 [K02153]
* ATP6V0E2 (101093093): V-type proton ATPase subunit e 2 [K02153]
* TCIRG1 (101083709): V-type proton ATPase 116 kDa subunit a [K02154]
* ATP6V0A2 (101084995): V-type proton ATPase 116 kDa subunit a isoform X1 [K02154]
* ATP6V0A4 (101089593): V-type proton ATPase 116 kDa subunit a [K02154]
* ATP6V0A1 (101096367): V-type proton ATPase 116 kDa subunit a isoform X7 [K02154]
* ATP6V0C (101101434): V-type proton ATPase 16 kDa proteolipid subunit [K02155]
* COX1 (807934): cytochrome c oxidase subunit I [K02256; EC 7.1.1.9]
* COX11 (101085843): cytochrome c oxidase assembly protein COX11 [K02258]
* COX17 (101080819): cytochrome c oxidase copper chaperone [K02260]
* COX2 (807936): cytochrome c oxidase subunit II [K02261]
* COX3 (807933): cytochrome c oxidase subunit III [K02262]
* 101089914: cytochrome c oxidase subunit 4 isoform 1 [K02263]
* COX4I2 (101096643): cytochrome c oxidase subunit 4 isoform 2 [K02263]
* 101081808: cytochrome c oxidase subunit 5A [K02264]
* 123386183: cytochrome c oxidase subunit 5a [K02264]
* COX5B (101090761): cytochrome c oxidase subunit 5B [K02265]
* 102899476: cytochrome c oxidase subunit 5b [K02265]
* 101095773: cytochrome c oxidase subunit 6A1 [K02266]
* COX6A2 (105261306): cytochrome c oxidase subunit 6A2 [K02266]
* 101097447: cytochrome c oxidase subunit 6B1-like [K02267]
* 101100266: cytochrome c oxidase subunit 6B1 [K02267]
* 105261211: cytochrome c oxidase subunit 6B2 [K02267]
* 109496610: cytochrome c oxidase subunit 6B1-like [K02267]
* 111559153: cytochrome c oxidase subunit 6B1-like [K02267]
* 101096876: cytochrome c oxidase subunit 6C [K02268]
* COX7A1 (101083819): cytochrome c oxidase subunit 7A1 [K02270]
* COX7A2L (101092350): cytochrome c oxidase subunit 7A-related protein [K02270]
* COX7A2 (101093608): cytochrome c oxidase subunit 7A2, mitochondrial isoform X1 [K02270]
* 101085531: cytochrome c oxidase subunit 7B [K02271]
* COX7B2 (101098629): cytochrome c oxidase subunit 7B2 [K02271]
* 102899183: cytochrome c oxidase subunit 7C [K02272]
* COX8A (101096603): cytochrome c oxidase subunit 8A [K02273]
* FUOM (101083804): L-fucose mutarotase [K02431; EC 5.1.3.29]
* GNPDA1 (101081521): glucosamine-6-phosphate isomerase 1 [K02564; EC 3.5.99.6]
* GNPDA2 (101099377): glucosamine-6-phosphate isomerase 2 [K02564; EC 3.5.99.6]
* NDST1 (101083399): LOW QUALITY PROTEIN: bifunctional heparan sulfate N-deacetylase/N-sulfotransferase 1 [K02576; EC 3.5.1.-, 2.8.2.8]
* NDST2 (101088957): bifunctional heparan sulfate N-deacetylase/N-sulfotransferase 2 isoform X1 [K02577; EC 3.5.1.-, 2.8.2.8]
* NDST3 (101095009): bifunctional heparan sulfate N-deacetylase/N-sulfotransferase 3 isoform X1 [K02578; EC 3.5.1.-, 2.8.2.8]
* NDST4 (101097478): bifunctional heparan sulfate N-deacetylase/N-sulfotransferase 4 isoform X1 [K02579; EC 3.5.1.-, 2.8.2.8]
* SLC33A1 (101086745): acetyl-coenzyme A transporter 1 isoform X1 [K03372; EC 2.3.1.-]
* ATP6V0B (101084376): V-type proton ATPase 21 kDa proteolipid subunit isoform X1 [K03661]
* ATP6AP1 (101091770): V-type proton ATPase subunit S1 [K03662]
* ST3GAL6 (101091552): type 2 lactosamine alpha-2,3-sialyltransferase isoform X1 [K03792; EC 2.4.3.6]
* NDUFS4 (101089240): NADH dehydrogenase [ubiquinone] iron-sulfur protein 4, mitochondrial isoform X2 [K03937]
* NDUFS5 (101094940): NADH dehydrogenase [ubiquinone] iron-sulfur protein 5 [K03938]
* NDUFS6 (101101113): NADH dehydrogenase [ubiquinone] iron-sulfur protein 6, mitochondrial [K03939]
* NDUFV3 (101084817): NADH dehydrogenase [ubiquinone] flavoprotein 3, mitochondrial [K03944]
* 101085348: NADH dehydrogenase (ubiquinone) 1 alpha subcomplex subunit 1 [K03945]
* NDUFA1 (101085609): NADH dehydrogenase [ubiquinone] 1 alpha subcomplex subunit 1 [K03945]
* NDUFA2 (101096376): NADH dehydrogenase [ubiquinone] 1 alpha subcomplex subunit 2 [K03946]
* NDUFA3 (101081685): NADH dehydrogenase [ubiquinone] 1 alpha subcomplex subunit 3 isoform X2 [K03947]
* COXFA4L2 (101091711): NADH dehydrogenase [ubiquinone] 1 alpha subcomplex subunit 4-like 2 [K03948]
* 101093612: NADH dehydrogenase (ubiquinone) 1 alpha subcomplex subunit 4 [K03948]
* COXFA4 (101099952): cytochrome c oxidase subunit NDUFA4 [K03948]
* NDUFA5 (101092508): NADH dehydrogenase [ubiquinone] 1 alpha subcomplex subunit 5 isoform X1 [K03949]
* NDUFA6 (101084209): NADH dehydrogenase [ubiquinone] 1 alpha subcomplex subunit 6 [K03950]
* NDUFA7 (101091174): NADH dehydrogenase [ubiquinone] 1 alpha subcomplex subunit 7 [K03951]
* NDUFA8 (101091412): NADH dehydrogenase [ubiquinone] 1 alpha subcomplex subunit 8 [K03952]
* NDUFA9 (101092862): NADH dehydrogenase [ubiquinone] 1 alpha subcomplex subunit 9, mitochondrial [K03953]
* NDUFA10 (101093631): NADH dehydrogenase [ubiquinone] 1 alpha subcomplex subunit 10, mitochondrial isoform X1 [K03954]
* NDUFAB1 (101099010): acyl carrier protein, mitochondrial [K03955]
* NDUFA11 (101093917): NADH dehydrogenase [ubiquinone] 1 alpha subcomplex subunit 11 [K03956]
* NDUFB1 (101086911): NADH dehydrogenase [ubiquinone] 1 beta subcomplex subunit 1 [K03957]
* 123380058: NADH dehydrogenase (ubiquinone) 1 beta subcomplex subunit 1 [K03957]
* NDUFB2 (101082389): NADH dehydrogenase [ubiquinone] 1 beta subcomplex subunit 2, mitochondrial [K03958]
* NDUFB3 (101093382): NADH dehydrogenase [ubiquinone] 1 beta subcomplex subunit 3 isoform X2 [K03959]
* NDUFB4 (101089135): NADH dehydrogenase [ubiquinone] 1 beta subcomplex subunit 4 isoform X2 [K03960]
* NDUFB5 (101090177): NADH dehydrogenase [ubiquinone] 1 beta subcomplex subunit 5, mitochondrial [K03961]
* NDUFB6 (101096614): NADH dehydrogenase [ubiquinone] 1 beta subcomplex subunit 6 [K03962]
* NDUFB7 (101091850): NADH dehydrogenase [ubiquinone] 1 beta subcomplex subunit 7 [K03963]
* NDUFB8 (101091655): NADH dehydrogenase [ubiquinone] 1 beta subcomplex subunit 8, mitochondrial isoform X1 [K03964]
* NDUFB9 (101085859): NADH dehydrogenase [ubiquinone] 1 beta subcomplex subunit 9 [K03965]
* NDUFB10 (101083475): NADH dehydrogenase [ubiquinone] 1 beta subcomplex subunit 10 [K03966]
* NDUFC1 (101091693): NADH dehydrogenase [ubiquinone] 1 subunit C1, mitochondrial [K03967]
* NDUFC2 (101080736): NADH dehydrogenase [ubiquinone] 1 subunit C2 [K03968]
* GPAA1 (101093994): glycosylphosphatidylinositol anchor attachment 1 protein [K05289]
* PIGK (101091799): GPI-anchor transamidase [K05290]
* PIGS (101098905): GPI transamidase component PIG-S [K05291]
* PIGT (101088150): GPI transamidase component PIG-T isoform X2 [K05292]
* PIGU (101085198): phosphatidylinositol glycan anchor biosynthesis class U protein isoform X1 [K05293]
* 101088122: cytochrome c-like [K08738]
* 101088339: cytochrome c [K08738]
* 101094614: cytochrome c [K08738]
* 101098213: cytochrome c [K08738]
* 101100947: cytochrome c [K08738]
* 109503558: cytochrome c [K08738]
* B4GALNT3 (101097324): beta-1,4-N-acetylgalactosaminyltransferase 3 isoform X1 [K09656; EC 2.4.1.244]
* B4GALNT4 (101086091): N-acetyl-beta-glucosaminyl-glycoprotein 4-beta-N-acetylgalactosaminyltransferase 1 isoform X1 [K09657; EC 2.4.1.244]
* CHST8 (101090569): carbohydrate sulfotransferase 8 [K09672; EC 2.8.2.-]
* CHST9 (101081259): carbohydrate sulfotransferase 9 isoform X2 [K09673; EC 2.8.2.-]
* CHST10 (101082996): carbohydrate sulfotransferase 10 isoform X1 [K09674; EC 2.8.2.-]
* B3GAT2 (101087404): galactosylgalactosylxylosylprotein 3-beta-glucuronosyltransferase 2 [K10157; EC 2.4.1.135]
* FADS1 (101083966): fatty acid desaturase 1 isoform X1 [K10224; EC 1.14.19.44]
* NDUFB11 (101097623): NADH dehydrogenase [ubiquinone] 1 beta subcomplex subunit 11, mitochondrial [K11351]
* NDUFA12 (101081479): NADH dehydrogenase [ubiquinone] 1 alpha subcomplex subunit 12 [K11352]
* NDUFA13 (101100189): NADH dehydrogenase [ubiquinone] 1 alpha subcomplex subunit 13 [K11353]
* PDHX (101095373): pyruvate dehydrogenase protein X component, mitochondrial isoform X2 [K13997]
* PFKFB1 (101094910): 6-phosphofructo-2-kinase/fructose-2, 6-bisphosphatase 1 isoform X3 [K19028; EC 2.7.1.105, 3.1.3.46]
* PFKFB2 (101089572): 6-phosphofructo-2-kinase/fructose-2, 6-bisphosphatase 2 isoform X2 [K19029; EC 2.7.1.105, 3.1.3.46]
* PFKFB4 (101088558): 6-phosphofructo-2-kinase/fructose-2, 6-bisphosphatase 4 isoform X1 [K19030; EC 2.7.1.105, 3.1.3.46]

Name of this pathway: Metabolic pathways - Felis catus (domestic cat)
KEGG pathway fca01100

[Modules complete in this genome]
* Steroid hormone biosynthesis, cholesterol => pregnenolone => progesterone (M00107)
* C21-Steroid hormone biosynthesis, progesterone => cortisol/cortisone (M00109)
* C19/C18-Steroid hormone biosynthesis, pregnenolone => androstenedione => estrone (M00110)
* Serine biosynthesis, glycerate-3P => serine (M00020)
* GABA (gamma-Aminobutyrate) shunt (M00027)
* Thyroid hormone biosynthesis, tyrosine => triiodothyronine/thyroxine (M00043)
* C10-C20 isoprenoid biosynthesis, non-plant eukaryotes (M00367)
* Urea cycle (M00029)
* Methionine degradation (M00035)
* Ubiquinone biosynthesis, eukaryotes, 4-hydroxybenzoate + polyprenyl-PP => ubiquinone (M00128)
* Ascorbate biosynthesis, animals, glucose-1P => ascorbate (M00129)
* Pyrimidine degradation, uracil => beta-alanine, thymine => 3-aminoisobutanoate (M00046)
* De novo purine biosynthesis, PRPP + glutamine => IMP (M00048)
* Adenine ribonucleotide biosynthesis, IMP => ADP,ATP (M00049)
* Guanine ribonucleotide biosynthesis, IMP => GDP,GTP (M00050)
* Pyrimidine ribonucleotide biosynthesis, UMP => UDP/UTP,CDP/CTP (M00052)
* Inositol phosphate metabolism, PI=> PIP2 => Ins(1,4,5)P3 => Ins(1,3,4,5)P4 (M00130)
* Inositol phosphate metabolism, Ins(1,3,4,5)P4 => Ins(1,3,4)P3 => myo-inositol (M00131)
* Inositol phosphate metabolism, Ins(1,3,4)P3 => phytate (M00132)
* Polyamine biosynthesis, arginine => ornithine => putrescine (M00134)
* Lysine degradation, lysine => saccharopine => acetoacetyl-CoA (M00032)
* Deoxyribonucleotide biosynthesis, ADP/GDP/CDP/UDP => dATP/dGTP/dCTP/dUTP (M00053)
* Methionine salvage pathway (M00034)
* Leucine degradation, leucine => acetoacetate + acetyl-CoA (M00036)
* beta-Oxidation, acyl-CoA synthesis (M00086)
* GABA biosynthesis, eukaryotes, putrescine => GABA (M00135)
* GPI-anchor biosynthesis, core oligosaccharide (M00065)
* Lactosylceramide biosynthesis (M00066)
* C1-unit interconversion, eukaryotes (M00141)
* NADH:ubiquinone oxidoreductase, mitochondria (M00142)
* N-glycan precursor biosynthesis (M00055)
* O-glycan biosynthesis, mucin type core (M00056)
* Glycosaminoglycan biosynthesis, linkage tetrasaccharide (M00057)
* Glycosaminoglycan biosynthesis, chondroitin sulfate backbone (M00058)
* Glycosaminoglycan biosynthesis, heparan sulfate backbone (M00059)
* Cysteine biosynthesis, homocysteine + serine => cysteine (M00338)
* Melatonin biosynthesis, animals, tryptophan => serotonin => melatonin (M00037)
* Tryptophan metabolism, tryptophan => kynurenine => 2-aminomuconate (M00038)
* Catecholamine biosynthesis, tyrosine => dopamine => noradrenaline => adrenaline (M00042)
* Tyrosine degradation, tyrosine => homogentisate (M00044)
* Histidine degradation, histidine => N-formiminoglutamate => glutamate (M00045)
* Creatine pathway (M00047)
* NADH dehydrogenase (ubiquinone) Fe-S protein/flavoprotein complex, mitochondria (M00143)
* NADH dehydrogenase (ubiquinone) 1 alpha subcomplex (M00146)
* NADH dehydrogenase (ubiquinone) 1 beta subcomplex (M00147)
* Succinate dehydrogenase (ubiquinone) (M00148)
* Citrate cycle, first carbon oxidation, oxaloacetate => 2-oxoglutarate (M00010)
* Citrate cycle, second carbon oxidation, 2-oxoglutarate => oxaloacetate (M00011)
* Glycolysis, core module involving three-carbon compounds (M00002)
* Gluconeogenesis, oxaloacetate => fructose-6P (M00003)
* Pentose phosphate pathway (Pentose phosphate cycle) (M00004)
* PRPP biosynthesis, ribose-5P => PRPP (M00005)
* Pentose phosphate pathway, oxidative phase, glucose-6P => ribulose-5P (M00006)
* Glycolysis (Embden-Meyerhof pathway), glucose => pyruvate (M00001)
* Glutathione biosynthesis, glutamate => glutathione (M00118)
* Fatty acid elongation in endoplasmic reticulum (M00415)
* Pentose phosphate pathway, non-oxidative phase, fructose-6P => ribose-5P (M00007)
* Citrate cycle (TCA cycle, Krebs cycle) (M00009)
* Cholecalciferol biosynthesis (M00103)
* Conjugated bile acid biosynthesis, cholate => taurocholate/glycocholate (M00106)
* Glucuronate pathway (uronate pathway) (M00014)
* Proline biosynthesis, glutamate => proline (M00015)
* Coenzyme A biosynthesis, pantothenate => CoA (M00120)
* C5 isoprenoid biosynthesis, mevalonate pathway (M00095)
* Acylglycerol degradation (M00098)
* Sphingosine biosynthesis (M00099)
* Sphingosine degradation (M00100)
* Cholesterol biosynthesis, FPP => cholesterol (M00101)
* Propanoyl-CoA metabolism, propanoyl-CoA => succinyl-CoA (M00741)
* Cytochrome bc1 complex respiratory unit (M00151)
* Cytochrome bc1 complex (M00152)
* Cytochrome c oxidase (M00154)
* UDP-Glc biosynthesis, Glc => UDP-Glc (M00549)
* Betaine biosynthesis, choline => betaine (M00555)
* Glycine cleavage system (M00621)
* Galactose degradation, Leloir pathway, galactose => alpha-D-glucose-1P (M00632)
* UDP-Gal biosynthesis, Gal => UDP-Gal (M00554)
* Sulfoglycolipids biosynthesis, ceramide/1-alkyl-2-acylglycerol => sulfatide/seminolipid (M00067)
* Glycosphingolipid biosynthesis, globo-series, LacCer => Gb4Cer (M00068)
* Glycosphingolipid biosynthesis, ganglio series, LacCer => GT3 (M00069)
* Glycosphingolipid biosynthesis, lacto-series, LacCer => Lc4Cer (M00070)
* Glycosphingolipid biosynthesis, neolacto-series, LacCer => nLc4Cer (M00071)
* N-glycosylation by oligosaccharyltransferase (M00072)
* N-glycan precursor trimming (M00073)
* N-glycan biosynthesis, complex type (M00075)
* Dermatan sulfate degradation (M00076)
* Chondroitin sulfate degradation (M00077)
* F-type ATPase, eukaryotes (M00158)
* V-type ATPase, eukaryotes (M00160)
* Heparan sulfate degradation (M00078)
* Keratan sulfate degradation (M00079)
* Fatty acid biosynthesis, initiation (M00082)
* Fatty acid biosynthesis, elongation (M00083)
* Pyruvate oxidation, pyruvate => acetyl-CoA (M00307)
* Fatty acid elongation in mitochondria (M00085)
* beta-Oxidation (M00087)
* Triacylglycerol biosynthesis (M00089)
* Phosphatidylcholine (PC) biosynthesis, choline => PC (M00090)
* Phosphatidylcholine (PC) biosynthesis, PE => PC (M00091)
* Phosphatidylethanolamine (PE) biosynthesis, ethanolamine => PE (M00092)
* Ceramide biosynthesis (M00094)
* beta-Oxidation, peroxisome, VLCFA (M00861)
* Fatty acid biosynthesis in mitochondria, animals (M00873)
* Heme biosynthesis, animals and fungi, glycine => heme (M00868)
* Tetrahydrobiopterin biosynthesis, GTP => BH4 (M00842)
* Arginine biosynthesis, ornithine => arginine (M00844)
* Glycogen degradation, glycogen => glucose-6P (M00855)
* Glycogen biosynthesis, glucose-1P => glycogen/starch (M00854)
* Lipoic acid biosynthesis, eukaryotes, octanoyl-ACP => dihydrolipoyl-H (M00882)
* Lipoic acid biosynthesis, animals and bacteria, octanoyl-ACP => dihydrolipoyl-H => dihydrolipoyl-E2 (M00883)
* Molybdenum cofactor biosynthesis, GTP => molybdenum cofactor (M00880)
* UDP-GlcNAc biosynthesis, eukaryotes, Fru-6P => UDP-GlcNAc (M00892)
* O-glycan biosynthesis, mannose type (core M3) (M00872)
* beta-Oxidation, peroxisome, tri/dihydroxycholestanoyl-CoA => choloyl/chenodeoxycholoyl-CoA (M00862)
* Pyrimidine deoxyribonucleotide biosynthesis, UDP => dTTP (M00938)
* Proline degradation, proline => glutamate (M00970)
* Proline metabolism (M00972)
* Guanine ribonucleotide degradation, GMP => Urate (M00959)
* CMP-Neu5Ac/Neu5Gc biosynthesis, animals, UDP-GlcNAc => CMP-Neu5Ac => CMP-Neu5Gc (M00955)
* Betaine metabolism, animals, betaine => glycine (M00974)
* Adenine ribonucleotide degradation, AMP => Urate (M00958)
* NAD biosynthesis, tryptophan => quinolinate => NAD (M00912)
* GDP-L-Fuc biosynthesis, GDP-Man => GDP-L-Fuc (M01016)
* C19-Steroid hormone biosynthesis (androgen backdoor pathway), pregnenolone => androsterone => dihydrotestosterone (M00977)
* GPI-anchor remodeling (M00983)
* UDP-GlcNAc biosynthesis, GlcNAc => UDP-GlcNAc (M01003)
* GDP-Man biosynthesis, Man => GDP-Man (M01015)
* GDP-L-Fuc biosynthesis, L-Fuc => GDP-L-Fuc (M01001)
* GDP-Man biosynthesis, Fru-6P => GDP-Man (M01000)
* C19-Steroid hormone biosynthesis, pregnenolone => testosterone => dihydrotestosterone (M00976)
